One subsystem of RehMBEL1391 (m-jahn/genome-scale-models), a genome-scale metabolic model of Cupriavidus necator H16: 15 reactions and 27 genes.

- Parathion + H2O => Paraoxon + Hydrogen sulfide + H+ in the cytosol. unspecific monooxygenase (EC 1.14.14.1), encoded by H16_B0939 or H16_B1009.
- Nicotinamide adenine dinucleotide phosphate -reduced + H+ + Oxygen + p-Benzenediol => Benzene-1,2,4-triol + H2O + NADP+ in the cytosol. flavin-binding monooxygenase (EC 1.14.13.-), encoded by H16_B2135 or H16_B0495 or H16_A1145 or H16_B1480.
- H2O + 4-Nitrophenyl phosphate => Phosphate + 4-Nitrophenol in the cytosol. 4-nitrophenyl phosphatase (EC 3.1.3.1), encoded by H16_A2182 or H16_A2183.
- 4-Nitrophenol + Oxygen + Nicotinamide adenine dinucleotide phosphate -reduced => p-Benzoquinone + Nitrite + H2O + NADP+ in the cytosol. flavin-binding monooxygenase (EC 1.14.13.-), encoded by H16_B2135 or H16_B0495 or H16_A1145 or H16_B1480.
- 4-Nitrophenyl phosphate + H2O => 4-Nitrophenol + Phosphate in the cytosol. 4-nitrophenyl phosphatase (EC 3.1.3.2), encoded by H16_B1238.
- Nicotinamide adenine dinucleotide phosphate -reduced + Oxygen + H+ + Resorcinol => H2O + Benzene-1,2,4-triol + NADP+ in the cytosol. phenol 2-monooxygenase (EC 1.14.13.7), encoded by H16_B0539 and H16_B0540 and H16_B0541 and H16_B0542 and H16_B0543 and H16_B0544.
- 3 H2 + 4-Nitrocatechol + Oxygen => H2O + Nitrite + Benzene-1,2,4-triol + H+ in the cytosol. Oxidoreductase (EC 1.14.-.-), encoded by H16_B2129 or H16_B0738 or H16_B0730.
- 3-Chlorocatechol + Oxygen => H+ + 3-Chloro-2-hydroxymuconic semialdehyde in the cytosol. biphenyl-2,3-diol 1,2-dioxygenase (EC 1.13.11.39), encoded by H16_B0654.
- 2,5-Dichloro-carboxymethylenebut-2-en-4-olide + H2O => H+ + 2,5-Dichloro-4-oxohex-2-enedioate in the cytosol. carboxymethylenebutenolidase (EC 3.1.1.45), encoded by H16_A2215 or H16_A3488 or H16_A2739.
- 2 Nicotinamide adenine dinucleotide -reduced + H+ + 2,5-Dichloro-4-oxohex-2-enedioate => 2-Chloro-3-oxoadipate + hcl + 2 NAD+ in the cytosol. maleylacetate reductase (EC 1.3.1.32), encoded by H16_A1786 or H16_B0970.
- 2-Chloro-3-oxoadipate => H+ + Succinate + Chloroacetic acid in the cytosol. unclear reaction, no gene assigned.
- H2O + Chloroacetic acid => hcl + Glycolate + H+ in the cytosol. haloacetate dehalogenase (EC 3.8.1.3), encoded by H16_A0197.
- trans-4-Carboxymethylenebut-2-en-4-olide + H2O => H+ + 2-Maleylacetate in the cytosol. carboxymethylenebut enolidase (EC 3.1.1.45), encoded by H16_A2215 or H16_A3488 or H16_A2739.
- Oxygen + 3,4,6-Trichlorocatechol => H+ + 2,3,5-Trichloro-cis,cis-muconate in the cytosol. catechol 1,2-dioxygenase (EC 1.13.11.1), encoded by H16_A1964 or H16_B0968.
- Oxygen + 3-Chlorocatechol => 2 H+ + 2-Chloro-cis,cis-muconate in the cytosol. catechol 1,2-dioxygenase (EC 1.13.11.1), encoded by H16_A1964 or H16_B0968.

Genes: H16_B0939, H16_B1009, H16_B2135, H16_B0495, H16_A1145, H16_B1480, H16_A2182, H16_A2183, H16_B1238, H16_A0197, H16_B0539, H16_B0540, H16_B0541, H16_B0542, H16_B0543, H16_B0544, H16_B2129, H16_B0738, H16_B0730, H16_B0654, H16_A2215, H16_A3488, H16_A2739, H16_A1786, H16_B0970, H16_A1964, H16_B0968

Subsystem: gamma-Hexachlorocyclohexane degradation